One subsystem of Gut microbiome atlas model msp_0368c, a genome-scale metabolic model of Aeromonas veronii (metagenomic species pangenome msp_0368c): 18 reactions.
The model file names no subsystems; reactions are grouped by the subsystem or pathway that their identifiers have in BiGG, VMH, KEGG or MetaCyc, so a group may be only a fragment of its pathway.

1. 2-Dehydro-3-deoxy-D-octonate-8-phosphate, EC 2.5.1.55, 4.1.2.16
   H2O + Phosphoenolpyruvate + D-Arabinose5-phosphate -> Phosphate + H+ + 3-Deoxy-D-manno-octulosonate8-phosphate  (cytosol)

2. 3-Deoxy-D-manno-octulosonate-8-phosphate 8-phosphohydrolase, EC 3.1.3.45
   H2O + 3-Deoxy-D-manno-octulosonate8-phosphate -> Phosphate + H+ + KDO  (cytosol)

3. CTP:3-deoxy-D-manno-octulosonate cytidylyltransferase, EC 2.7.7.38
   CTP + KDO -> PPi + CMP-KDO  (cytosol)

4. 3-deoxy-D-manno-octulosonic acid transferase, EC 2.-.-.-
   CMP-KDO + Lipid IV(A) <-> CMP + KDO-lipid IV(A)  (cytosol)

5. 3-deoxy-D-manno-octulosonic acid transferase, EC 2.-.-.-
   CMP-KDO + KDO-lipid IV(A) <-> CMP + kdo2-lipid iva  (cytosol)

6. Endotoxin Synthesis (lauroyl transferase), EC 2.3.1.-
   kdo2-lipid iva + Dodecanoyl-ACP -> Lauroyl-KDO2-lipid IV(A) + ACP  (cytosol)

7. Endotoxin Synthesis (myristoyl transferase), EC 2.3.1.-
   Lauroyl-KDO2-lipid IV(A) + Myristoyl-ACP -> kdo2-lipid a + ACP  (cytosol)

8. sedoheptulose 7-phosphate isomerase, EC 5.-.-.-
   Sedoheptulose7-phosphate <-> D-Glycero-D-manno-heptose7-phosphate  (cytosol)

9. D-glycero-D-manno-heptose 7-phosphate kinase, EC 2.7.-.-, 2.7.1.-
   ATP + D-Glycero-D-manno-heptose7-phosphate -> ADP + D-Glycero-D-manno-heptose1-7-bisphosphate  (cytosol)

10. D-glycero-D-manno-heptose 1,7-bisphosphate phosphatase, EC 3.1.-.-
   H2O + D-Glycero-D-manno-heptose1-7-bisphosphate -> Phosphate + H+ + D-Glycero-D-manno-heptose1-phosphate  (cytosol)

11. D-glycero-D-manno-hepose 1-phosphate adenyltransferase, EC 2.7.-.-, 2.7.7.-
   ATP + D-Glycero-D-manno-heptose1-phosphate <-> PPi + ADP-D-glycero-D-manno-heptose  (cytosol)

12. ADP-D-glycero-D-manno-heptose 6-epimerase, EC 5.1.3.20
   ADP-D-glycero-D-manno-heptose <-> ADP-L-glycero-D-manno-heptose  (cytosol)

13. (R)-3-Hydroxytetradecanoly-[acyl-carrier-protein]:UDP-N-acetyl-, EC 2.3.1.129
   UDP-N-acetylglucosamine + HMA -> UDP-3-O-(beta-hydroxymyristoyl)-N-acetylglucosamine + ACP  (cytosol)

14. UDP-3-O-acetylglucosamine deacetylase, EC 3.5.1.-
   H2O + UDP-3-O-(beta-hydroxymyristoyl)-N-acetylglucosamine -> Acetate + UDP-3-O-(beta-hydroxymyristoyl)-D-glucosamine  (cytosol)

15. UDP-3-O-(3-hydroxymyristoyl)glucosamine acyltransferase, EC 2.3.1.-
   UDP-3-O-(beta-hydroxymyristoyl)-D-glucosamine + HMA -> H+ + UDP-2,3-bis(3-hydroxytetradecanoyl)glucosamine + ACP  (cytosol)

16. UDP-2,3-bis(3-hydroxytetradecanoyl)glucosamine diphosphatase, EC 3.6.1.-
   H2O + UDP-2,3-bis(3-hydroxytetradecanoyl)glucosamine -> UMP + Lipid X  (cytosol)

17. UDP-2,3-bis(3-hydroxytetradecanoyl)-beta-D-glucosamine:2,3-bis-(3-, EC 2.4.1.182
   UDP-2,3-bis(3-hydroxytetradecanoyl)glucosamine + Lipid X <-> UDP + Lipid A disaccharide  (cytosol)

18. ATP:2,3,2',3'-tetrakis(3-hydroxytetradecanoyl)-D-glucosaminyl-beta-, EC 2.7.1.130
   ATP + Lipid A disaccharide -> ADP + Lipid IV(A)  (cytosol)

Subsystem: Lipopolysaccharide biosynthesis